One subsystem of AGORA2 Pantoea agglomerans IG1, a genome-scale metabolic model of Pantoea agglomerans IG1, version 2.01: 16 reactions and 15 genes.
Reactions are grouped by the subsystem they have in other AGORA2 strains.

1. Hexosaminidase, EC 3.2.1.52
   N,N-diacetylchitobiose + H2O ⇌ 2 N-acetyl-D-glucosamine  (cytoplasm)
   Genes: g.24285.CDS.899 or g.24285.CDS.2943

2. N-Acetylglucosamine Kinase, EC 2.7.1.59
   N-acetyl-D-glucosamine + ATP → N-acetyl-D-glucosamine 6-phosphate(2-) + ADP + H+  (cytoplasm)

3. Phosphoacetylglucosamine Mutase, EC 5.4.2.3
   N-acetyl-D-glucosamine 6-phosphate(2-) ⇌ N-Acetyl-D-glucosamine 1-phosphate  (cytoplasm)
   Genes: g.24285.CDS.2913

4. UDP-N-Acetylglucosamine Diphosphorylase, EC 2.7.7.23
   N-Acetyl-D-glucosamine 1-phosphate + H+ + UTP → Diphosphate + UDP-N-acetyl-alpha-D-glucosamine(2-)  (cytoplasm)
   Genes: 1110694.4.peg.4342

5. UDP-N-acetylglucosamine 2-epimerase, EC 5.1.3.14
   UDP-N-acetyl-alpha-D-glucosamine(2-) ⇌ UDP-N-acetyl-D-mannosamine  (cytoplasm)
   Genes: g.24285.CDS.3384

6. UDP-N-acetyl-D-mannosamine oxidoreductase, EC 1.1.1.336
   H2O + 2 NAD+ + UDP-N-acetyl-D-mannosamine → 3 H+ + 2 NADH + UDP-N-acetyl-D-mannosaminouronate  (cytoplasm)
   Genes: g.24285.CDS.3277

7. UDP-N-acetyl-D-glucosamine 2-epimerase (Hydrolysis), EC 3.2.1.183, 5.1.3.14, 5.1.3.7
   H2O + UDP-N-acetyl-alpha-D-glucosamine(2-) ⇌ N-acetyl-D-mannosamine + H+ + UDP  (cytoplasm)
   Genes: g.24285.CDS.3384

8. N-Acetyl-D-Mannosamine Kinase, EC 2.7.1.60
   N-acetyl-D-mannosamine + ATP → N-acetyl-D-mannosamine 6-phosphate(2-) + ADP + H+  (cytoplasm)
   Genes: g.24285.CDS.2981

9. UDP-N-Acetylglucosamine 4-Epimerase, EC 5.1.3.7
   UDP-N-acetyl-alpha-D-glucosamine(2-) ⇌ UDP-N-acetyl-D-galactosamine(2-)  (cytoplasm)
   Genes: g.24285.CDS.2893 or g.24285.CDS.1574

10. UDP-N-acetylglucosamine acyltransferase, EC 2.3.1.129
   (R)-3-Hydroxytetradecanoyl-[acyl-carrier protein] + UDP-N-acetyl-alpha-D-glucosamine(2-) ⇌ acyl carrier protein + UDP-3-O-(3-hydroxytetradecanoyl)-N-acetylglucosamine  (cytoplasm)
   Genes: g.24285.CDS.3105

11. UDP-N-acetylglucosamine 1-carboxyvinyltransferase (EC 2.5.1.7)
   Phosphoenolpyruvate + UDP-N-acetyl-alpha-D-glucosamine(2-) ⇌ phosphate + UDP-N-acetyl-3-O-(1-carboxyvinyl)-D-glucosamine  (cytoplasm)
   Genes: g.24285.CDS.3993

12. N-Acetylglucosamine-6-Phosphate Deacetylase, EC 3.5.1.25
   N-acetyl-D-glucosamine 6-phosphate(2-) + H2O → Acetate + D-Glucosamine 6-phosphate  (cytoplasm)
   Genes: g.24285.CDS.2759

13. Glucosamine-6-Phosphate Deaminase, EC 3.5.99.6
   D-Glucosamine 6-phosphate + H2O → D-Fructose 6-phosphate + Ammonium  (cytoplasm)
   Genes: g.24285.CDS.2887

14. Glutamine-Fructose-6-Phosphate Transaminase, EC 2.6.1.16
   D-Fructose 6-phosphate + L-glutamine → D-Glucosamine 6-phosphate + L-glutamate  (cytoplasm)
   Genes: 1110694.4.peg.4343

15. CDPglucose 4,6-hydro-lyase, EC 4.2.1.45
   CDPglucose → CDP-4-dehydro-6-deoxy-D-glucose + H2O  (cytoplasm)
   Genes: g.24285.CDS.519

16. Hexokinase (D-Glucosamine:ATP), EC 2.7.1.1, 2.7.1.8
   ATP + D-Glucosamine → ADP + D-Glucosamine 6-phosphate + H+  (cytoplasm)

Subsystem: Aminosugar metabolism